Methionine and cysteine metabolism in Prevotella corporis DSM 18810 = JCM 8529
Subsystem of Prevotella_corporis_DSM_18810 (opencobra/cobratoolbox), a genome-scale metabolic model of Prevotella corporis DSM 18810 = JCM 8529. It holds 12 reactions and 7 genes.

- S-Adenosyl-L-homocysteine + H2O <=> Adenine + S-Ribosyl-L-homocysteine in the cytosol. S-adenosylhomocysteine nucleosidase reversible (EC 3.2.2.9), encoded by g.207237.CDS.703 and g.207237.CDS.703.
- H2O + S-Ribosyl-L-homocysteine => L-homocysteine + D-ribose in the cytosol. ribosylhomocysteinase, no gene assigned.
- O-Acetyl-L-homoserine + Reduced thioredoxin + thiosulfate(2-) <=> acetate + H+ + L-homocysteine + Sulfite + Oxidized thioredoxin in the cytosol. O-Acetyl-L-homoserine acetate-lyase, encoded by g.207237.CDS.1004.
- L-homocysteine + L-serine => L-cystathionine + H2O in the cytosol. Cystathionine Beta-Synthase (EC 4.2.1.22), no gene assigned.
- L-cystathionine + H2O => 2-Oxobutanoate + L-cysteine + Ammonium in the cytosol. Cystathionine G-Lyase (EC 4.4.1.1), no gene assigned.
- S-Ribosyl-L-homocysteine => 4,5-dihydroxy-2,3-pentanedione + L-homocysteine in the cytosol. S-ribosylhomocysteine cleavage enzyme (EC 4.4.1.21), encoded by g.207237.CDS.75.
- Acetyl-CoA + L-homoserine <=> O-Acetyl-L-homoserine + CoA in the cytosol. homoserine O-trans-acetylase (EC 2.3.1.31), encoded by g.207237.CDS.1144.
- O-Acetyl-L-homoserine + Hydrogen sulfide => acetate + H+ + L-homocysteine in the cytosol. O-acetylhomoserine (thiol)-lyase (EC 2.5.1.49), encoded by g.207237.CDS.1004.
- ATP + H2O + L-methionine => S-Adenosyl-L-methionine + phosphate + Diphosphate in the cytosol. Methionine Adenosyltransferase (EC 2.5.1.6), encoded by g.207237.CDS.643.
- Phosphoadenosine phosphosulfate + Reduced thioredoxin => 2 H+ + adenosine 3,5-bismonophosphate(4-) + Sulfite + Oxidized thioredoxin in the cytosol. RE3009C, encoded by unknown gene and g.207237.CDS.1387.
- Hydrogen sulfide + O-Succinyl-L-homoserine => H+ + L-homocysteine + Succinate in the cytosol. O-succinylhomoserine lyase (H2S), irreversible (EC 2.5.1.-, 2.5.1.48), encoded by g.207237.CDS.1004.
- L-serine => Ammonium + pyruvate in the cytosol. L-Serine Ammonia-Lyase Ec:4.3.1.17, encoded by g.207237.CDS.408.